Citrate cycle (TCA cycle) - Klebsiella pneumoniae 30660/NJST258_1
KEGG pathway kpa00020
Organism: Klebsiella pneumoniae 30660/NJST258_1 (Prokaryotes > Bacteria > Enterobacteria > Klebsiella)
Genes are placed on KEGG's reference pathway by orthology. The organism may not use every step.
Class: Metabolism > Carbohydrate metabolism

Citrate cycle (TCA cycle, Krebs cycle) (module M00009, complete in this genome)
1) Acetyl-CoA + Oxaloacetate <=> Citrate. Citrate + CoA <=> Acetyl-CoA + H2O + Oxaloacetate (R00351, EC 2.3.3.1). Catalysed by citrate synthase: KPNJ1_04125, KPNJ1_03853.
2) Citrate <=> Isocitrate. Citrate <=> cis-Aconitate + H2O (R01325, EC 4.2.1.3). Catalysed by aconitate hydratase: KPNJ1_03228; aconitate hydratase 2 / 2-methylisocitrate dehydratase: KPNJ1_04605. Then: Isocitrate <=> cis-Aconitate + H2O (R01900, EC 4.2.1.3). Catalysed by aconitate hydratase: KPNJ1_03228; aconitate hydratase 2 / 2-methylisocitrate dehydratase: KPNJ1_04605. Alternatively: Citrate <=> Isocitrate (R01324, EC 4.2.1.3). Catalysed by aconitate hydratase: KPNJ1_03228; aconitate hydratase 2 / 2-methylisocitrate dehydratase: KPNJ1_04605.
3) Isocitrate => 2-Oxoglutarate. Isocitrate + NADP+ <=> Oxalosuccinate + NADPH + H+ (R01899, EC 1.1.1.42). Catalysed by isocitrate dehydrogenase: KPNJ1_03388. Then: Oxalosuccinate <=> 2-Oxoglutarate + CO2 (R00268, EC 1.1.1.42). Catalysed by isocitrate dehydrogenase: KPNJ1_03388. Alternatively: Isocitrate + NADP+ <=> 2-Oxoglutarate + CO2 + NADPH + H+ (R00267, EC 1.1.1.42). Catalysed by isocitrate dehydrogenase: KPNJ1_03388.
4) 2-Oxoglutarate + Enzyme N6-(lipoyl)lysine => [Dihydrolipoyllysine-residue succinyltransferase] S-succinyldihydrolipoyllysine. 2-Oxoglutarate + Thiamin diphosphate <=> 3-Carboxy-1-hydroxypropyl-ThPP + CO2 (R00621, EC 1.2.4.2). Catalysed by 2-oxoglutarate dehydrogenase E1 component: KPNJ1_03848. Then: 3-Carboxy-1-hydroxypropyl-ThPP + Enzyme N6-(lipoyl)lysine <=> [Dihydrolipoyllysine-residue succinyltransferase] S-succinyldihydrolipoyllysine + Thiamin diphosphate (R03316, EC 1.2.4.2). Catalysed by 2-oxoglutarate dehydrogenase E1 component: KPNJ1_03848. Alternatively: 2-Oxoglutarate + Enzyme N6-(lipoyl)lysine <=> [Dihydrolipoyllysine-residue succinyltransferase] S-succinyldihydrolipoyllysine + CO2 (R01700, EC 1.2.4.2). Catalysed by 2-oxoglutarate dehydrogenase E1 component: KPNJ1_03848.
5) [Dihydrolipoyllysine-residue succinyltransferase] S-succinyldihydrolipoyllysine <=> Succinyl-CoA + Enzyme N6-(dihydrolipoyl)lysine. Succinyl-CoA + Enzyme N6-(dihydrolipoyl)lysine <=> CoA + [Dihydrolipoyllysine-residue succinyltransferase] S-succinyldihydrolipoyllysine (R02570, EC 2.3.1.61). Catalysed by 2-oxoglutarate dehydrogenase E2 component (dihydrolipoamide succinyltransferase): KPNJ1_03847.
6) Enzyme N6-(dihydrolipoyl)lysine <=> Enzyme N6-(lipoyl)lysine. Enzyme N6-(dihydrolipoyl)lysine + NAD+ <=> Enzyme N6-(lipoyl)lysine + NADH + H+ (R07618, EC 1.8.1.4). Catalysed by dihydrolipoyl dehydrogenase: KPNJ1_04611, KPNJ1_04452.
7) Succinyl-CoA <=> Succinate. ATP + Succinate + CoA <=> ADP + Orthophosphate + Succinyl-CoA (R00405, EC 6.2.1.5). Catalysed by succinyl-CoA synthetase alpha subunit: KPNJ1_03845; succinyl-CoA synthetase beta subunit: KPNJ1_03846.
8) Succinate <=> Fumarate. Quinone + Succinate <=> Hydroquinone + Fumarate (R02164, EC 1.3.5.1). Catalysed by succinate dehydrogenase flavoprotein subunit: KPNJ1_03850; succinate dehydrogenase iron-sulfur subunit: KPNJ1_03849; succinate dehydrogenase cytochrome b subunit: KPNJ1_03852; succinate dehydrogenase membrane anchor subunit: KPNJ1_03851; succinate dehydrogenase flavoprotein subunit: KPNJ1_05076; succinate dehydrogenase iron-sulfur subunit: KPNJ1_05077; succinate dehydrogenase subunit C: KPNJ1_05078; succinate dehydrogenase subunit D: KPNJ1_05079.
9) Fumarate <=> (S)-Malate. (S)-Malate <=> Fumarate + H2O (R01082, EC 4.2.1.2). Catalysed by fumarate hydratase D: KPNJ1_02330; fumarate hydratase, class I: KPNJ1_02973, KPNJ1_02935; fumarate hydratase, class II: KPNJ1_02972.
10) (S)-Malate => Oxaloacetate. (S)-Malate + NAD+ <=> Oxaloacetate + NADH + H+ (R00342, EC 1.1.1.37). Catalysed by malate dehydrogenase: KPNJ1_00515. Alternatively: (S)-Malate + Quinone <=> Oxaloacetate + Hydroquinone (R00361, EC 1.1.5.4). Catalysed by malate dehydrogenase (quinone): KPNJ1_01724, KPNJ1_02924.

Pyruvate oxidation, pyruvate => acetyl-CoA (module M00307, complete in this genome)
1) Pyruvate + Thiamin diphosphate => 2-(alpha-Hydroxyethyl)thiamine diphosphate. Pyruvate + Thiamin diphosphate <=> 2-(alpha-Hydroxyethyl)thiamine diphosphate + CO2 (R00014, EC 1.2.4.1). Catalysed by pyruvate dehydrogenase E1 component: KPNJ1_04613.
2) 2-(alpha-Hydroxyethyl)thiamine diphosphate + Enzyme N6-(lipoyl)lysine <=> [Dihydrolipoyllysine-residue acetyltransferase] S-acetyldihydrolipoyllysine + Thiamin diphosphate (R03270, EC 1.2.4.1). Catalysed by pyruvate dehydrogenase E1 component: KPNJ1_04613.
3) [Dihydrolipoyllysine-residue acetyltransferase] S-acetyldihydrolipoyllysine <=> Acetyl-CoA + Enzyme N6-(dihydrolipoyl)lysine. Acetyl-CoA + Enzyme N6-(dihydrolipoyl)lysine <=> CoA + [Dihydrolipoyllysine-residue acetyltransferase] S-acetyldihydrolipoyllysine (R02569, EC 2.3.1.12). Catalysed by pyruvate dehydrogenase E2 component (dihydrolipoyllysine-residue acetyltransferase): KPNJ1_04612, KPNJ1_04451.
Alternative to steps 1-3: Pyruvate => Acetyl-CoA. Pyruvate + CoA + NAD+ <=> Acetyl-CoA + CO2 + NADH + H+ (R00209, EC 1.2.1.104). Catalysed by pyruvate dehydrogenase E1 component: KPNJ1_04613; dihydrolipoyl dehydrogenase: KPNJ1_04611, KPNJ1_04452; pyruvate dehydrogenase E2 component (dihydrolipoyllysine-residue acetyltransferase): KPNJ1_04612, KPNJ1_04451. Alternatively: 2 Reduced ferredoxin + Acetyl-CoA + CO2 + 2 H+ <=> 2 Oxidized ferredoxin + Pyruvate + CoA (R01196, EC 1.2.7.1). Catalysed by pyruvate-ferredoxin/flavodoxin oxidoreductase: KPNJ1_03045. Alternatively: Pyruvate + CoA + Oxidized flavodoxin <=> Acetyl-CoA + CO2 + Reduced flavodoxin (R10866, EC 1.2.8.1). Catalysed by pyruvate-ferredoxin/flavodoxin oxidoreductase: KPNJ1_03045.
4) Enzyme N6-(dihydrolipoyl)lysine <=> Enzyme N6-(lipoyl)lysine. Reaction R07618 (KPNJ1_04611, KPNJ1_04452), as in step 6 of module M00009.

Further reactions
Oxaloacetate => Phosphoenolpyruvate. ATP + Oxaloacetate <=> ADP + Phosphoenolpyruvate + CO2 (R00341, EC 4.1.1.49). Catalysed by phosphoenolpyruvate carboxykinase (ATP): KPNJ1_02148, KPNJ1_00361.

Modules complete in this genome
Citrate cycle, first carbon oxidation, oxaloacetate => 2-oxoglutarate (M00010)
Citrate cycle, second carbon oxidation, 2-oxoglutarate => oxaloacetate (M00011)
Gluconeogenesis, oxaloacetate => fructose-6P (M00003)
Citrate cycle (TCA cycle, Krebs cycle) (M00009)
Pyruvate oxidation, pyruvate => acetyl-CoA (M00307)
